Cardiolipin Biosynthesis CL(14:0/i-14:0/22:0/i-24:0) (SMP0203091, PW204784)

Organism: Homo sapiens
Category: Metabolic

Description:
Cardiolipin (CL) is an important component of the inner mitochondrial membrane where it constitutes about 20% of the total lipid composition. It is essential for the optimal function of numerous enzymes that are involved in mitochondrial energy metabolism (Wikipedia). Cardiolipin biosynthesis occurs mainly in the mitochondria, but there also exists an alternative synthesis route for CDP-diacylglycerol that takes place in the endoplasmic reticulum. This second route may supplement this pathway. All membrane-localized enzymes are coloured dark green in the image. First, dihydroxyacetone phosphate (or glycerone phosphate) from glycolysis is used by the cytosolic enzyme glycerol-3-phosphate dehydrogenase [NAD(+)] to synthesize sn-glycerol 3-phosphate. Second, the mitochondrial outer membrane enzyme glycerol-3-phosphate acyltransferase esterifies an acyl-group to the sn-1 position of sn-glycerol 3-phosphate to form 1-acyl-sn-glycerol 3-phosphate (lysophosphatidic acid or LPA). Third, the enzyme 1-acyl-sn-glycerol-3-phosphate acyltransferase converts LPA into phosphatidic acid (PA or 1,2-diacyl-sn-glycerol 3-phosphate) by esterifying an acyl-group to the sn-2 position of the glycerol backbone. PA is then transferred to the inner mitochondrial membrane to continue cardiolipin synthesis. Fourth, magnesium-dependent phosphatidate cytidylyltransferase catalyzes the conversion of PA into CDP-diacylglycerol. Fifth, CDP-diacylglycerol--glycerol-3-phosphate 3-phosphatidyltransferase synthesizes phosphatidylglycerophosphate (PGP). Sixth, phosphatidylglycerophosphatase and protein-tyrosine phosphatase dephosphorylates PGP to form phosphatidylglycerol (PG). Last, cardiolipin synthase catalyzes the synthesis of cardiolipin by transferring a phosphatidyl group from a second CDP-diacylglycerol to PG. It requires a divalent metal cation cofactor.

References:
PMID 16678169, PMID 21173190, PMID 22409430, PMID 16460752, PMID 24549054, PMID 7772607, PMID 14702039, PMID 17974005